iCZ843_H_2 (abzuniga22/gem3): Retinol metabolism
Organism: an organism or community that the file does not name
16 reactions and 5 genes.
The model file names no subsystems; reactions are grouped by the subsystem or pathway that their identifiers have in BiGG, VMH, KEGG or MetaCyc, so a group may be only a fragment of its pathway.

1. beta-carotene 15,15'-monooxygenase (CAROMO), EC 1.13.11.63, 1.14.99.36
   beta-Carotene + O2 => 2 all-trans-Retinal  (chloroplast)
   Genes: maker_Scaffold_1880-augustus-gene-0.14

2. retinol:NAD oxidoreductase (TRETINOLOR1), EC 1.1.1.1, 1.1.1.105
   H+ + NADH + all-trans-Retinal <=> NAD+ + all-trans-Retinol  (chloroplast)
   Genes: maker_Scaffold_363-augustus-gene-0.155

3. acetyl-CoA:retinol O-acyltransferase (RETINOLACACT)
   Acetyl-CoA + all-trans-Retinol => CoA + all-trans-Retinyl acetate  (chloroplast)
   Genes: GL433877.1.5

4. all-trans-retinyl ester isomerohydrolase (acetate-utilizing) (RETACIH)
   H2O + all-trans-Retinyl acetate => Acetate + H+ + 11-cis-Retinol  (chloroplast)
   Genes: maker_Scaffold_1880-augustus-gene-0.14

5. 11-cis-retinol:NAD oxidoreductase (CRETINOLOR1), EC 1.1.1.315
   H+ + NADH + 11-cis-Retinal <=> NAD+ + 11-cis-Retinol  (chloroplast)
   Genes: genemark_Scaffold_501-abinit-gene-0.25

6. 11-cis-retinol:NADP oxidoreductase (CRETINOLOR2), EC 1.1.1.-
   H+ + NADPH + 11-cis-Retinal <=> NADP+ + 11-cis-Retinol  (chloroplast)
   Genes: genemark_Scaffold_501-abinit-gene-0.25 Closed in the default model.

7. palmitoyl-CoA:retinol O-acyltransferase (cis-retinol) (CRETINOLPMTACT), EC 2.3.1.76
   Palmitoyl-CoA (n-C16:0CoA) + 11-cis-Retinol => CoA + 11-cis-Retinyl palmitate  (chloroplast)
   Genes: GL433877.1.5

8. retinol saturase (RETINOLSAT)
   H+ + NADPH + all-trans-Retinol => NADP+ + all-trans-13,14-Dihydroretinol  (chloroplast)
   Genes: maker_Scaffold_1201-augustus-gene-0.49

9. retinol:NADP oxidoreductase (TRETINOLOR2), EC 1.1.1.-, 1.1.1.300
   H+ + NADPH + all-trans-Retinal <=> NADP+ + all-trans-Retinol  (chloroplast)
   Genes: maker_Scaffold_363-augustus-gene-0.155 Closed in the default model.

10. palmitoyl-CoA:retinol O-acyltransferase (trans-retinol) (TRETINOLPMTACT), EC 2.3.1.76
   Palmitoyl-CoA (n-C16:0CoA) + all-trans-Retinol => CoA + all-trans-Retinyl palmitate  (chloroplast)
   Genes: GL433877.1.5

11. all-trans-retinyl ester isomerohydrolase (palmitate-utilizing) (RETPALMIH)
   H2O + all-trans-Retinyl palmitate => H+ + Hexadecanoate (n-C16:0) + 11-cis-Retinol  (chloroplast)
   Genes: maker_Scaffold_1880-augustus-gene-0.14

12. rhodopsin retinyltransferase (spontaneous) (RHODOPSINRT)
   11-cis-Retinal => Rhodopsin  (chloroplast)

13. rhodopsin photoisomerase (spontaneous, light-requiring) (RHODOPSINI)
   Rhodopsin + 1.6 Photon (451 to 526 nm, blue/green) => Bathorhodopsin  (chloroplast)

14. bathorhodopsin isomerase (spontaneous) (BATHORHODOPSINI)
   Bathorhodopsin => Lumirhodopsin  (chloroplast)

15. lumirhodopsin isomerase (spontaneous) (LUMIRHODOPSINI)
   Lumirhodopsin => Metarhodopsin  (chloroplast)

16. metarhodopsin hydrolase (spontaneous) (METARHODOPSINH)
   Metarhodopsin => all-trans-Retinal  (chloroplast)